Phenylalanine metabolism in Gardnerella vaginalis
Subsystem of 2702.482 (emmamglass/bacterialvaginosis_interactions), a genome-scale metabolic model of Gardnerella vaginalis. It holds 8 reactions and 10 genes.
The model file names no subsystems; reactions are grouped by the subsystem or pathway that their identifiers have in BiGG, VMH, KEGG or MetaCyc, so a group may be only a fragment of its pathway.
The model names genes by KEGG entries, such as gva:HMPREF0424_1220. These are probably homologs, not this organism's own genes.

- Phenylpyruvate + L-Glutamate <-> L-Phenylalanine + 2-Oxoglutarate in the cytosol. Phenylalanine Transaminase (EC 2.6.1.1, 2.6.1.5, 2.6.1.57), encoded by gva:HMPREF0424_1220 or gva:HMPREF0424_0235.
- Phenylpyruvate <-> enol-Phenylpyruvate in the cytosol. Phenylpyruvate keto-enol-isomerase (EC 5.3.2.1), encoded by sye:Syncc9902_1470.
- 2-Phenylacetamide + H2O + H+ <-> NH3 + PACT in the cytosol. 2-phenylacetamide amidohydrolase (EC 3.5.1.4), encoded by lagg:B0E33_10030.
- PACT + ATP + CoA -> Phenylacetyl-CoA + PPi + AMP + 2 H+ in the cytosol. Phenylacetate-Coa Ligase (EC 6.2.1.30), encoded by dba:Dbac_1405 or dwd:DSCW_47150 or dov:DSCO28_35770.
- Hippurate + H2O <-> Glycine + Benzoate in the cytosol. N-Benzoylglycine amidohydrolase (EC 3.5.1.32), encoded by bstg:WT74_21855.
- Acetaldehyde + NAD + CoA <-> NADH + Acetyl-CoA + H+ in the cytosol. Acetaldehyde Dehydrogenase (Acetylating) (EC 1.2.1.10), encoded by gva:HMPREF0424_0254.
- (E)-Cinnamate + NADH + O2 + H+ -> cis-3-(3-Carboxyethenyl)-3,5-cyclohexadiene-1,2-diol + NAD in the cytosol. trans-Cinnamate,NADH:oxygen oxidoreductase (2,3-hydroxylating) (EC 1.14.12.19), encoded by soh:D1869_14870.
- Phenylpropanoate + NADH + O2 + H+ -> cis-3-(3-carboxyethyl)-3,5-cyclohexadiene-1,2-diol + NAD in the cytosol. 3-phenylpropanoate,NADH:oxygen oxidoreductase (2,3-hydroxylating) (EC 1.14.12.19), encoded by soh:D1869_14870.

Genes: gva:HMPREF0424_1220, gva:HMPREF0424_0235, sye:Syncc9902_1470, dba:Dbac_1405, dwd:DSCW_47150, dov:DSCO28_35770, lagg:B0E33_10030, bstg:WT74_21855, gva:HMPREF0424_0254, soh:D1869_14870